A KEGG organism pathway
Organism: Wolbachia endosymbiont of Chrysomya megacephala (Prokaryotes > Bacteria > Alphaproteobacteria > Wolbachia)
The steps and any description are KEGG's general ones. This genome's genes are matched to them by orthology.

[Reaction sequence 1 (genes listed for only part of it)]
(1) L-Glutamate => L-Glutamyl-tRNA(Glu). tRNA(Glu) + L-Glutamate + ATP <=> L-Glutamyl-tRNA(Glu) + Diphosphate + AMP (R05578, EC 6.1.1.17). Catalysed by glutamyl-tRNA synthetase: CAI20_00435, CAI20_04370.
(2) L-Glutamyl-tRNA(Glu) => (S)-4-Amino-5-oxopentanoate. Reaction R04109. No gene is listed for this step.
(3) (S)-4-Amino-5-oxopentanoate => 5-Aminolevulinate. Reaction R02272. No gene is listed for this step.
(4) 5-Aminolevulinate => Porphobilinogen. 2 5-Aminolevulinate <=> Porphobilinogen + 2 H2O (R00036, EC 4.2.1.24). Catalysed by porphobilinogen synthase: CAI20_02955.
(5) Porphobilinogen => Hydroxymethylbilane. 4 Porphobilinogen + H2O <=> Hydroxymethylbilane + 4 Ammonia (R00084, EC 2.5.1.61). Catalysed by hydroxymethylbilane synthase: CAI20_05810.
(6) Hydroxymethylbilane => Uroporphyrinogen III. Hydroxymethylbilane <=> Uroporphyrinogen III + H2O (R03165, EC 4.2.1.75). Catalysed by uroporphyrinogen-III synthase: CAI20_03130.
(7) Uroporphyrinogen III => Coproporphyrinogen III. Uroporphyrinogen III <=> Coproporphyrinogen III + 4 CO2 (R03197, EC 4.1.1.37). Catalysed by uroporphyrinogen decarboxylase: CAI20_01590.
(8) Coproporphyrinogen III => Protoporphyrinogen IX. Coproporphyrinogen III + Oxygen <=> Protoporphyrinogen IX + 2 CO2 + 2 H2O (R03220, EC 1.3.3.3). Catalysed by coproporphyrinogen III oxidase: CAI20_01985.
(9) Protoporphyrinogen IX => Protoporphyrin. Protoporphyrinogen IX + 3 Acceptor <=> Protoporphyrin + 3 Reduced acceptor (R12605, EC 1.3.99.-). Catalysed by protoporphyrinogen IX oxidase: CAI20_04550.
(10) Protoporphyrin => Heme. Protoporphyrin + Fe2+ <=> Heme + 2 H+ (R00310, EC 4.98.1.1). Catalysed by protoporphyrin/coproporphyrin ferrochelatase: CAI20_01145.

[Further reactions]
  Coproporphyrin III => Fe-coproporphyrin III. Fe-coproporphyrin III + 2 H+ <=> Coproporphyrin III + Fe2+ (R11329, EC 4.99.1.9). Catalysed by protoporphyrin/coproporphyrin ferrochelatase: CAI20_01145.
  Glycine => 5-Aminolevulinate. Succinyl-CoA + Glycine <=> 5-Aminolevulinate + CoA + CO2 (R00830, EC 2.3.1.37). Catalysed by 5-aminolevulinate synthase: CAI20_01280.
  Uroporphyrinogen I => Coproporphyrinogen I. Uroporphyrinogen I <=> Coproporphyrinogen I + 4 CO2 (R04972, EC 4.1.1.37). Catalysed by uroporphyrinogen decarboxylase: CAI20_01590.
  Fe2+ => Fe3+. Oxygen + 4 Fe2+ + 4 H+ <=> 4 Fe3+ + 2 H2O (R00078, EC 1.16.3.1). Catalysed by bacterioferritin: CAI20_04030.
  Heme => Heme O. Heme + H2O + trans,trans-Farnesyl diphosphate <=> Heme O + Diphosphate (R07411, EC 2.5.1.141). Catalysed by heme o synthase: CAI20_04530.
  Heme O => Heme A. Heme O + H2O + 2 Acceptor <=> Heme A + 2 Reduced acceptor (R07412, EC 1.17.99.9). Catalysed by heme a synthase: CAI20_00450.

The pathway described above: Porphyrin metabolism - Wolbachia endosymbiont of Chrysomya megacephala
KEGG pathway wem00860
Class: Metabolism > Metabolism of cofactors and vitamins
